One subsystem of iTO977 (Fxe/biomodels), a genome-scale metabolic model of Saccharomyces cerevisiae S288C: 5 reactions and 3 genes.

1. acyl carrier protein synthase, mitochondrial
   coenzyme A_C21H36N7O16P3S => pantetheine 4'-phosphate_C11H23N2O7PS + Adenosine 3',5'-bisphosphate_C10H15N5O10P2 + 2 H(+)  (mitochondrion)
   Genes: PPT2 [YPL148C]

2. poylamine oxidase
   O2_O2 + N1-acetylspermine_C12H28N4O => hydrogen peroxide_H2O2 + N1-acetylspermidine_C9H21N3O + 3-aminopropanal_C3H7NO  (cytoplasm)
   Genes: FMS1 [YMR020W]

3. polyamine oxidase
   N1-acetylspermidine_C9H21N3O + O2_O2 => N-acetylputrescine_C6H14N2O + hydrogen peroxide_H2O2 + 3-aminopropanal_C3H7NO  (cytoplasm)
   Genes: FMS1 [YMR020W]

4. poylamine oxidase
   spermine_C10H26N4 + O2_O2 => hydrogen peroxide_H2O2 + spermidine_C7H19N3 + 3-aminopropanal_C3H7NO  (cytoplasm)
   Genes: FMS1 [YMR020W]

5. CoA hydrolase (peroxisomal)
   coenzyme A_C21H36N7O16P3S => Adenosine 3',5'-bisphosphate_C10H15N5O10P2 + Pantetheine 4'-phosphate_C11H23N2O7PS  (peroxisome)
   Genes: PCD1 [YLR151C]

Genes: PPT2, FMS1, PCD1

Subsystem: Pantothenate and CoA Biosynthesis